Path2Models BMID000000140337: Phenylalanine metabolism
Organism: Paracoccus denitrificans (strain Pd 1222)
24 reactions and 81 genes.
The model assigns no subsystems; reactions are grouped by the KEGG pathway of their KEGG reaction, so a group may be only a fragment of its pathway. Arrows are two-way because the pipeline did not curate directions.

reaction | equation | compartment | EC | gene rule | PMID
L-Phenylalanine:2-oxoglutarate aminotransferase | 2-oxoglutarate + L-phenylalanine ⇌ keto-phenylpyruvate + L-glutamate | intracellular | 2.6.1.1, 2.6.1.24, 2.6.1.42, 2.6.1.5, 2.6.1.57, 2.6.1.58, 2.6.1.60, 2.6.1.7, 2.6.1.9 | Pden_0630 or Pden_0652 or Pden_1409 or Pden_0938 or Pden_3420 or MetaCyc_GCVQ_641_MONOMER or MetaCyc_GCVQ_3465_MONOMER | -
Phenylpyruvate:oxygen oxidoreductase (hydroxylating,decarboxylating) | CO(2) + (2-hydroxyphenyl)acetate ⇌ keto-phenylpyruvate + dioxygen | intracellular | 1.13.11.27 | Pden_1664 or MetaCyc_GCVQ_1682_MONOMER | -
trans-cinnamate,NADH:oxygen oxidoreductase (2,3-hydroxylating) | H(+) + NADH(2-) + dioxygen + (2E)-3-phenylprop-2-enoate ⇌ (2E)-3-(cis-5,6-dihydroxycyclohexa-1,3-dien-1-yl)prop-2-enoate + NAD(+) | intracellular | 1.14.12.19 | Pden_2324 or Pden_3463 | -
3-phenylpropanoate,NADH:oxygen oxidoreductase (2,3-hydroxylating) | H(+) + NADH(2-) + 3-phenylpropionate + dioxygen ⇌ 3-(cis-5,6-dihydroxycyclohexa-1,3-dienyl)propanoate + NAD(+) | intracellular | 1.14.12.19 | Pden_2324 or Pden_3463 | -
(S)-3-hydroxyacyl-CoA:NAD+ oxidoreductase | H(+) + NADH(2-) + 3-oxoadipyl-CoA(5-) ⇌ 3-hydroxyadipyl-CoA + NAD(+) | intracellular | 1.1.1.157, 1.1.1.35 | Pden_0197 or Pden_2552 or Pden_5086 or Pden_2871 or MetaCyc_GCVQ_4835_MONOMER or MetaCyc_GCVQ_2913_MONOMER or MetaCyc_GCVQ_3620_MONOMER or MetaCyc_GCVQ_207_MONOMER or MetaCyc_GCVQ_5116_MONOMER | -
(3S)-3-hydroxyacyl-CoA hydro-lyase | H2O + 2,3-didehydroadipoyl-CoA ⇌ 3-hydroxyadipyl-CoA | intracellular | 4.2.1.17 | Pden_2871 | -
L-phenylalanine:NAD+ oxidoreductase (deaminating) | H2O + NAD(+) + L-phenylalanine ⇌ H(+) + NADH(2-) + NH4(+) + keto-phenylpyruvate | intracellular | 1.4.1.20, 1.4.1.9 | Pden_0630 or Pden_0652 or Pden_0938 or Pden_1409 or Pden_3420 | -
acetaldehyde:NAD+ oxidoreductase (CoA-acetylating) | H(+) + NADH(2-) + acetyl-CoA(4-) ⇌ CoA + acetaldehyde + NAD(+) | intracellular | 1.2.1.10 | MetaCyc_GCVQ_4591_MONOMER or MetaCyc_GCVQ_4708_MONOMER or MetaCyc_GCVQ_4795_MONOMER or MetaCyc_GCVQ_4847_MONOMER or MetaCyc_GCVQ_4908_MONOMER or MetaCyc_GCVQ_5014_MONOMER or MetaCyc_GCVQ_3256_MONOMER or MetaCyc_GCVQ_3273_MONOMER or MetaCyc_GCVQ_3305_MONOMER or MetaCyc_GCVQ_3309_MONOMER or MetaCyc_GCVQ_4459_MONOMER or MetaCyc_GCVQ_187_MONOMER or MetaCyc_GCVQ_1269_MONOMER or MetaCyc_GCVQ_2029_MONOMER or MetaCyc_GCVQ_2796_MONOMER | -
Phenylethylalcohol:NAD+ oxidoreductase | H(+) + NADH(2-) + phenylacetaldehyde ⇌ 2-phenylethanol + NAD(+) | intracellular | 1.1.1.1, 1.1.1.90 | MetaCyc_GCVQ_4883_MONOMER or MetaCyc_GCVQ_4974_MONOMER or MetaCyc_GCVQ_5023_MONOMER or MetaCyc_GCVQ_5034_MONOMER or MetaCyc_GCVQ_5106_MONOMER or MetaCyc_GCVQ_3091_MONOMER or MetaCyc_GCVQ_3257_MONOMER or MetaCyc_GCVQ_4248_MONOMER or MetaCyc_GCVQ_16_MONOMER or MetaCyc_GCVQ_297_MONOMER or MetaCyc_GCVQ_1121_MONOMER or MetaCyc_GCVQ_1199_MONOMER or MetaCyc_GCVQ_1405_MONOMER or MetaCyc_GCVQ_2203_MONOMER or MetaCyc_GCVQ_2309_MONOMER or MetaCyc_GCVQ_2407_MONOMER | -
D-phenylalanine:acceptor oxidoreductase (deaminating) | H2O + D-phenylalanine zwitterion + an oxidized electron acceptor ⇌ NH4(+) + keto-phenylpyruvate + AH2 | intracellular | 1.4.99.1 | Pden_0183 or Pden_0804 or Pden_4628 or Pden_4860 | -
2-phenylacetamide amidohydrolase | H(+) + H2O + 2-phenylacetamide ⇌ H(+) + NH4(+) + phenylacetate | intracellular | 3.5.1.4 | Pden_3053 | -
L-Phenylalanine:oxygen oxidoreductase (deaminating) | H2O + dioxygen + L-phenylalanine ⇌ NH4(+) + keto-phenylpyruvate + hydrogen peroxide | intracellular | 1.4.3.2 | Pden_0630 or Pden_0652 or Pden_0938 or Pden_1409 or Pden_3420 | -
D-Phenylalanine:2-oxoglutarate aminotransferase | 2-oxoglutarate + D-phenylalanine zwitterion ⇌ keto-phenylpyruvate + D-glutamate | intracellular | 2.6.1.21 | Pden_0798 or Pden_3425 | -
L-phenylalanine:pyruvate aminotransferase | pyruvate + L-phenylalanine ⇌ keto-phenylpyruvate + L-alanine zwitterion | intracellular | 2.6.1.58 | Pden_0630 or Pden_0652 or Pden_0938 or Pden_1409 or Pden_3420 | -
Phenylacetate:CoA ligase | diphosphate(3-) + AMP + phenylacetyl-CoA(4-) ⇌ CoA + ATP + phenylacetate | intracellular | 6.2.1.-, 6.2.1.30 | Pden_0054 or Pden_4801 or MetaCyc_GCVQ_54_MONOMER or MetaCyc_GCVQ_4844_MONOMER | -
R09840 | H2O + phenylacetyl-CoA(4-) ⇌ H(+) + CoA + phenylacetate | intracellular | 3.1.2.- | Pden_4800 | -
L-Phenylalanine:oxygen 2-oxidoreductase (decarboxylating) | dioxygen + L-phenylalanine ⇌ CO(2) + 2-phenylacetamide | intracellular | 1.11.1.21, 1.11.1.7 | Pden_2497 | -
phenylacetyl-CoA:oxygen oxidoreductase (1,2-epoxidizing) | H2O + 2-(1,2-epoxy-1,2-dihydrophenyl)acetyl-CoA + NADP(+) ⇌ H(+) + dioxygen + phenylacetyl-CoA(4-) + NADPH | intracellular | 1.14.13.149 | Pden_4806 or Pden_4807 or Pden_4808 or Pden_4809 or Pden_4810 or MetaCyc_GCVQ_4853_MONOMER | -
N-Benzoylglycine amidohydrolase | benzoate + glycine ⇌ N-benzoylglycine + H2O | intracellular | 3.5.1.32 | Pden_0186 or Pden_0610 or Pden_1199 or MetaCyc_GCVQ_193_MONOMER or MetaCyc_GCVQ_621_MONOMER or MetaCyc_GCVQ_1212_MONOMER | -
2-(1,2-epoxy-1,2-dihydrophenyl)acetyl-CoA isomerase | oxepin-CoA ⇌ 2-(1,2-epoxy-1,2-dihydrophenyl)acetyl-CoA | intracellular | 5.3.3.18 | Pden_3979 or Pden_4799 or MetaCyc_GCVQ_4842_MONOMER | -
2-oxepin-2(3H)-ylideneacetyl-CoA hydrolyase | H2O + oxepin-CoA ⇌ 3-oxo-5,6-dehydrosuberyl-CoA semialdehyde | intracellular | 3.7.1.16 | Pden_4804 or MetaCyc_GCVQ_4847_MONOMER | -
3-oxo-5,6-dehydrosuberyl-CoA semialdehyde:NADP+ oxidoreductase | H2O + 3-oxo-5,6-dehydrosuberyl-CoA semialdehyde + NADP(+) ⇌ 2 H(+) + 3-oxo-5,6-dehydrosuberyl-CoA + NADPH | intracellular | 1.17.1.7 | Pden_4804 or MetaCyc_GCVQ_4847_MONOMER | -
R09839 | CoA + 3-oxo-5,6-dehydrosuberyl-CoA ⇌ acetyl-CoA(4-) + 2,3-didehydroadipoyl-CoA | intracellular | - | Pden_3979 or Pden_4799 | -
Succinyl-CoA:acetyl-CoA C-acyltransferase | CoA + 3-oxoadipyl-CoA(5-) ⇌ acetyl-CoA(4-) + succinyl-CoA(5-) | intracellular | 2.3.1.-, 2.3.1.16, 2.3.1.174 | Pden_3226 | -

Genes: Pden_0054, Pden_4801, MetaCyc_GCVQ_54_MONOMER, MetaCyc_GCVQ_4844_MONOMER, Pden_1664, MetaCyc_GCVQ_1682_MONOMER, Pden_0630, Pden_0652, Pden_1409, Pden_0938, Pden_3420, MetaCyc_GCVQ_641_MONOMER, MetaCyc_GCVQ_3465_MONOMER, Pden_0798, Pden_3425, Pden_0183, Pden_0804, Pden_4628, Pden_4860, Pden_3053, Pden_2324, Pden_3463, Pden_0186, Pden_0610, Pden_1199, MetaCyc_GCVQ_193_MONOMER, MetaCyc_GCVQ_621_MONOMER, MetaCyc_GCVQ_1212_MONOMER, Pden_2497, Pden_4806, Pden_4807, Pden_4808, Pden_4809, Pden_4810, MetaCyc_GCVQ_4853_MONOMER, Pden_3979, Pden_4799, MetaCyc_GCVQ_4842_MONOMER, Pden_4804, MetaCyc_GCVQ_4847_MONOMER, Pden_0197, Pden_2552, Pden_5086, Pden_2871, MetaCyc_GCVQ_4835_MONOMER, MetaCyc_GCVQ_2913_MONOMER, MetaCyc_GCVQ_3620_MONOMER, MetaCyc_GCVQ_207_MONOMER, MetaCyc_GCVQ_5116_MONOMER, Pden_4800, Pden_3226, MetaCyc_GCVQ_4591_MONOMER, MetaCyc_GCVQ_4708_MONOMER, MetaCyc_GCVQ_4795_MONOMER, MetaCyc_GCVQ_4908_MONOMER, MetaCyc_GCVQ_5014_MONOMER, MetaCyc_GCVQ_3256_MONOMER, MetaCyc_GCVQ_3273_MONOMER, MetaCyc_GCVQ_3305_MONOMER, MetaCyc_GCVQ_3309_MONOMER, MetaCyc_GCVQ_4459_MONOMER, MetaCyc_GCVQ_187_MONOMER, MetaCyc_GCVQ_1269_MONOMER, MetaCyc_GCVQ_2029_MONOMER, MetaCyc_GCVQ_2796_MONOMER, MetaCyc_GCVQ_4883_MONOMER, MetaCyc_GCVQ_4974_MONOMER, MetaCyc_GCVQ_5023_MONOMER, MetaCyc_GCVQ_5034_MONOMER, MetaCyc_GCVQ_5106_MONOMER, MetaCyc_GCVQ_3091_MONOMER, MetaCyc_GCVQ_3257_MONOMER, MetaCyc_GCVQ_4248_MONOMER, MetaCyc_GCVQ_16_MONOMER, MetaCyc_GCVQ_297_MONOMER, MetaCyc_GCVQ_1121_MONOMER, MetaCyc_GCVQ_1199_MONOMER, MetaCyc_GCVQ_1405_MONOMER, MetaCyc_GCVQ_2203_MONOMER, MetaCyc_GCVQ_2309_MONOMER, MetaCyc_GCVQ_2407_MONOMER